AGORA 1.03 Staphylococcus pettenkoferi VCU012: Thiamine metabolism
Organism: Staphylococcus pettenkoferi VCU012
12 reactions and 12 genes.

1. 4-amino-5-hydroxymethyl-2-methylpyrimidine synthetase
   5-amino-1-(5-phospho-D-ribosyl)imidazole + H2O => 4-Amino-5-hydroxymethyl-2-methylpyrimidine + glycolaldehyde + 0.5 O2 + phosphate  (cytosol)
   Genes: g.28242.CDS.463

2. hydroxymethylpyrimidine kinase (ATP), EC 2.7.1.49
   4-Amino-5-hydroxymethyl-2-methylpyrimidine + ATP => 4-Amino-2-methyl-5-phosphomethylpyrimidine + ADP + H+  (cytosol)
   Genes: 904314.5.peg.218

3. phosphomethylpyrimidine kinase, EC 2.7.4.7
   4-Amino-2-methyl-5-phosphomethylpyrimidine + ATP => 2-Methyl-4-amino-5-hydroxymethylpyrimidine diphosphate + ADP  (cytosol)
   Genes: 904314.5.peg.218

4. thiamine-phosphate diphosphorylase, EC 2.5.1.3
   2-Methyl-4-amino-5-hydroxymethylpyrimidine diphosphate + 4-Methyl-5-(2-phosphoethyl)-thiazole + H+ => Diphosphate + Thiamin monophosphate  (cytosol)
   Genes: 904314.5.peg.1785 or 904314.5.peg.220

5. thiamine-phosphate kinase, EC 2.7.4.16
   ATP + Thiamin monophosphate => ADP + Thiamine diphosphate  (cytosol)
   Genes: g.28242.CDS.1756

6. 4-amino-2-methyl-5-phosphomethylpyrimidine synthetase
   5-amino-1-(5-phospho-D-ribosyl)imidazole + H2O + NAD+ => 4-Amino-2-methyl-5-phosphomethylpyrimidine + 2 Formate + 3 H+ + NADH  (cytosol)
   Genes: 904314.5.peg.304

7. Glycine oxidase
   Glycine + O2 => Hydrogen peroxide + Iminoglycine  (cytosol)
   Genes: g.28242.CDS.1003

8. GLYO1
   Glycine + H2O + O2 => glyoxylate + Hydrogen peroxide + Ammonium  (cytosol)
   Genes: g.28242.CDS.1003

9. thiazole phosphate synthesis
   ATP + L-cysteine + 1-deoxy-D-xylulose 5-phosphate + L-tyrosine => 4-Hydroxy-benzyl alcohol + 4-Methyl-5-(2-phosphoethyl)-thiazole + L-alanine + AMP + CO2 + H2O + H+ + Diphosphate  (cytosol)
   Genes: 904314.5.peg.1782

10. Thiamin Pyrophosphokinase (Ec 2.7.6.2)
   ATP + Thiamin => AMP + H+ + Thiamine diphosphate  (cytosol)
   Genes: g.28242.CDS.1626

11. thiaminase, EC 3.5.99.2
   H2O + Thiamin => 4-Amino-5-hydroxymethyl-2-methylpyrimidine + 4-Methyl-5-(2-hydroxyethyl)-thiazole + H+  (cytosol)
   Genes: g.28242.CDS.166 or g.28242.CDS.47

12. hydroxyethylthiazole kinase, EC 2.7.1.50
   4-Methyl-5-(2-hydroxyethyl)-thiazole + ATP => 4-Methyl-5-(2-phosphoethyl)-thiazole + ADP + H+  (cytosol)
   Genes: g.28242.CDS.817

Genes: g.28242.CDS.463, 904314.5.peg.304, g.28242.CDS.1003, g.28242.CDS.817, 904314.5.peg.218, 904314.5.peg.1782, g.28242.CDS.1626, g.28242.CDS.166, g.28242.CDS.47, g.28242.CDS.1756, 904314.5.peg.1785, 904314.5.peg.220